One subsystem of AGORA2 Actinobacillus pleuropneumoniae serovar 12 str 1096, a genome-scale metabolic model of Actinobacillus pleuropneumoniae serovar 12 str 1096, version 2.01: 15 reactions and 19 genes.

1. Lysine biosynthesis AAA pathway 2/AcetylCoA to Lysine
   N2-Acetyl-L-aminoadipyl-delta-phosphate + NADPH -> N2-Acetyl-L-aminoadipate semialdehyde + NADP+ + phosphate  (cytosol)
   Genes: APPSER12_RS00155 or WP_005614242.1 or APPSER12_RS06215 or WP_005615615.1

2. N2-(D-1-carboxylethyl)-L-lysine:NADP+ oxidoreductase (L-lysine-forming)
   H2O + Lysopine + NADP+ <-> H+ + L-lysine + NADPH + Pyruvate  (cytosol)
   Genes: APPSER12_RS00945 or WP_043995255.1

3. Lysine 2,3-aminomutase (EC 5.4.3.2)
   L-lysine <-> (3S)-3,6-Diaminohexanoate  (cytosol)
   Genes: APPSER12_RS03405

4. Lysine racemase
   L-lysine <-> D-lysine  (cytosol)
   Genes: APPSER12_RS04585

5. D-2,6-Diaminohexanoic acid 5,6-aminomutase
   D-lysine <-> 2,5-Diaminohexanoate  (cytosol)
   Genes: hemL [WP_005598878.1]

6. 4-hydroxy-tetrahydrodipicolinate synthase
   L-Aspartate 4-semialdehyde + Pyruvate <-> 4-hydroxy-tetrahydrodipicolinate + H2O + H+  (cytosol)
   Genes: 754261.3.948.peg

7. 4-hydroxy-tetrahydrodipicolinate reductase
   4-hydroxy-tetrahydrodipicolinate + H+ + NADH <-> H2O + NAD+ + 2,3,4,5-Tetrahydrodipicolinate  (cytosol)
   Genes: 754261.3.709.peg

8. tetrahydrodipicolinate succinylase, EC 2.3.1.117
   H2O + Succinyl-CoA + 2,3,4,5-Tetrahydrodipicolinate -> CoA + N-Succinyl-2-L-amino-6-oxoheptanedioate  (cytosol)
   Genes: 754261.3.1909.peg

9. succinyldiaminopimelate transaminase, EC 2.6.1.17
   2-Oxoglutarate + N-Succinyl-LL-2,6-diaminoheptanedioate <-> L-glutamate + N-Succinyl-2-L-amino-6-oxoheptanedioate  (cytosol)
   Genes: 754261.3.277_8.peg

10. N-acetyl-L,L-diaminopimelate deacetylase, EC 3.5.1.47
   H2O + N6-Acetyl-LL-2,6-diaminoheptanedioate <-> LL-2,6-Diaminoheptanedioate + Acetate  (cytosol)
   Genes: 754261.3.1574_17.peg

11. diaminopimelate epimerase, EC 5.1.1.7
   LL-2,6-Diaminoheptanedioate <-> meso-2,6-Diaminoheptanedioate  (cytosol)
   Genes: APPSER12_RS07795 or dapF [WP_005598826.1]

12. diaminopimelate decarboxylase, EC 4.1.1.20
   meso-2,6-Diaminoheptanedioate + H+ -> CO2 + L-lysine  (cytosol)
   Genes: 754261.3.239_22.peg

13. HMR 6975, EC 2.1.1.43
   S-Adenosyl-L-methionine + Peptidyl-L-lysine -> Protein N6-Methyl-L-Lysine + S-Adenosyl-L-homocysteine  (cytosol)
   Genes: APPSER12_RS01565

14. S-Adenosyl-L-Methionine:Cytochrome-C-L-Lysine N6-Methyltransferase, EC 2.1.1.43
   Protein N6-Methyl-L-Lysine + S-Adenosyl-L-methionine -> Protein N6,N6-dimethyl-L-lysine + S-Adenosyl-L-homocysteine  (cytosol)
   Genes: APPSER12_RS01565

15. succinyl-diaminopimelate desuccinylase, EC 3.5.1.18
   H2O + N-Succinyl-LL-2,6-diaminoheptanedioate -> LL-2,6-Diaminoheptanedioate + Succinate  (cytosol)
   Genes: 754261.3.1921.peg

Genes: 754261.3.709.peg, 754261.3.948.peg, APPSER12_RS00155, WP_005614242.1, APPSER12_RS06215, WP_005615615.1, APPSER12_RS00945, WP_043995255.1, hemL, 754261.3.1574_17.peg, 754261.3.239_22.peg, APPSER12_RS07795, dapF, APPSER12_RS01565, APPSER12_RS03405, APPSER12_RS04585, 754261.3.1921.peg, 754261.3.277_8.peg, 754261.3.1909.peg

Subsystem: Lysine metabolism